Methionine Metabolism in an organism or community that the file does not name
Subsystem of ModelinRefCondition_btocophe_c (bgoli/cbmpy-dev), a genome-scale metabolic model of an organism or community that the file does not name. It holds 5 reactions.
The model file names no subsystems; reactions are grouped by the subsystem or pathway that their identifiers have in BiGG, VMH, KEGG or MetaCyc, so a group may be only a fragment of its pathway.

reaction | equation | compartment | EC | gene rule | PMID
homoserine O-trans-acetylase | Acetyl-CoA + L-Homoserine -> CoA + O Acetyl L homoserine | cytosol | 2.3.1.31 | - | -
adenosylhomocysteinase | H2O + S-Adenosyl-L-homocysteine -> Adenosine + L-Homocysteine | cytosol | 3.3.1.1 | - | -
methionine synthase irreversible | L-Homocysteine + 5-Methyltetrahydrofolate -> H+ + 5,6,7,8-Tetrahydrofolate + L-Methionine | cytosol | 2.1.1.13 | - | -
methionine adenosyltransferase | ATP + H2O + L-Methionine -> Diphosphate + Phosphate + S-Adenosyl-L-methionine | cytosol | 2.5.1.6 | - | -
cystathionine b-lyase | H2O + L-Cystathionine -> Pyruvate + L-Homocysteine + Ammonium | cytosol | 4.4.1.8 | - | -